Glycerophospholipid metabolism in Escherichia coli O104 H4 str H112180280 (part 2 of 2)
Subsystem of AGORA2 Escherichia coli O104 H4 str H112180280, a genome-scale metabolic model of Escherichia coli O104 H4 str H112180280, version 2.01. It holds 205 reactions and 76 genes.

reaction | equation | compartment | EC | gene rule | PMID
anteisoheptadecanoyl-phosphatidylserine decarboxylase | H+ + Phosphatidylserine (14-methyl-hexadecanoyl, anteiso-C17) -> CO2 + Phosphatidylethanolamine (14-methyl-hexadecanoyl, anteiso-C17) | cytosol | 4.1.1.65 | GQU_RS0200305 | -
isotetradecanoyl-glycerol-3-phosphate O-acyltransferase | Glycerol 3-phosphate + H+ + fa1coa,Iso-C14:0 CoA Isotetradecanoyl-CoA -> 1-isotetradecanoyl-sn-glycerol 3-phosphate (12-methyl-tridecanoyl, iso-C14) + CoA | cytosol | 2.3.1.15 | (GQU_RS0225100 or WP_001272796.1) or (GQU_RS0208230 and GQU_RS0219670) | -
isotetradecanoyl-1-acylglycerol-3-phosphate O-acyltransferase | 1-isotetradecanoyl-sn-glycerol 3-phosphate (12-methyl-tridecanoyl, iso-C14) + fa1coa,Iso-C14:0 CoA Isotetradecanoyl-CoA -> CoA + H+ + 1,2-diisotetradecanoyl-sn-glycerol 3-phosphate (12-methyl-tridecanoyl, iso-C14) | cytosol | 2.3.1.51 | WP_000965703.1 or GQU_RS0219490 | -
isotetradecanoyl-phosphatidate cytidylyltransferase | CTP + H+ + 1,2-diisotetradecanoyl-sn-glycerol 3-phosphate (12-methyl-tridecanoyl, iso-C14) -> CDP-1,2-diisotetradecanoylglycerol (12-methyl-tridecanoyl, iso-C14) + Diphosphate | cytosol | 2.7.7.41 | WP_000922446.1 or GQU_RS0209880 or GQU_RS0202440 | -
isotetradecanoyl-CDPdiacylglycerolsn-glycerol-3-phosphate 3-phosphatidyltransferase | CDP-1,2-diisotetradecanoylglycerol (12-methyl-tridecanoyl, iso-C14) + Glycerol 3-phosphate -> CMP + H+ + Phosphatidylglycerophosphate (12-methyltridecanoyl, iso-C14) | cytosol | 2.7.8.5 | WP_001160187.1 or GQU_RS0209875 or GQU_RS0213285 | -
isotetradecanoyl-Phosphatidylglycerophosphate phosphohydrolase | H2O + Phosphatidylglycerophosphate (12-methyltridecanoyl, iso-C14) -> Phosphatidylglycerol (12-methyltridecanoyl, iso-C14) + phosphate | cytosol | 3.1.3.27 | (GQU_RS0203730 or WP_000154044.1) or (WP_001256538.1 or GQU_RS0209380) | -
isotetradecanoyl-CDPdiacylglycerol-serine O-phosphatidyltransferase | CDP-1,2-diisotetradecanoylglycerol (12-methyl-tridecanoyl, iso-C14) + L-serine -> CMP + H+ + Phosphatidylserine (12-methyl-tridecanoyl, iso-C14) | cytosol | 2.7.8.8 | GQU_RS0216850 | -
isotetradecanoyl-phosphatidylserine decarboxylase | H+ + Phosphatidylserine (12-methyl-tridecanoyl, iso-C14) -> CO2 + Phosphatidylethanolamine (12-methyl-tridecanoyl, iso-C14) | cytosol | 4.1.1.65 | GQU_RS0200305 | -
isopentadecanoyl-glycerol-3-phosphate O-acyltransferase | Glycerol 3-phosphate + H+ + fa3coa,Iso-C15:0 CoA Isopentadecanoyl-CoA -> 1-isopentadecanoyl-sn-glycerol 3-phosphate (13-methyl-tetradecanoyl, iso-C15) + CoA | cytosol | 2.3.1.15 | (GQU_RS0225100 or WP_001272796.1) or (GQU_RS0219670 and GQU_RS0208230) | -
isopentadecanoyl-1-acylglycerol-3-phosphate O-acyltransferase | 1-isopentadecanoyl-sn-glycerol 3-phosphate (13-methyl-tetradecanoyl, iso-C15) + fa3coa,Iso-C15:0 CoA Isopentadecanoyl-CoA -> CoA + H+ + 1,2-diisopentadecanoyl-sn-glycerol 3-phosphate (13-methyl-tetradecanoyl, iso-C15) | cytosol | 2.3.1.51 | GQU_RS0219490 or WP_000965703.1 | -
isopentadecanoyl-phosphatidate cytidylyltransferase | CTP + H+ + 1,2-diisopentadecanoyl-sn-glycerol 3-phosphate (13-methyl-tetradecanoyl, iso-C15) -> CDP-1,2-diisopentadecanoylglycerol (13-methyl-tetradecanoyl, iso-C15) + Diphosphate | cytosol | 2.7.7.41 | GQU_RS0202440 or WP_000922446.1 or GQU_RS0209880 | -
isopentadecanoyl-CDPdiacylglycerolsn-glycerol-3-phosphate 3-phosphatidyltransferase | CDP-1,2-diisopentadecanoylglycerol (13-methyl-tetradecanoyl, iso-C15) + Glycerol 3-phosphate -> CMP + H+ + Phosphatidylglycerophosphate (13-methyltetradecanoyl, iso-C15) | cytosol | 2.7.8.5 | GQU_RS0213285 or GQU_RS0209875 or WP_001160187.1 | -
isopentadecanoyl-Phosphatidylglycerophosphate phosphohydrolase | H2O + Phosphatidylglycerophosphate (13-methyltetradecanoyl, iso-C15) -> Phosphatidylglycerol (13-methyltetradecanoyl, iso-C15) + phosphate | cytosol | 3.1.3.27 | (GQU_RS0203730 or WP_000154044.1) or (GQU_RS0209380 or WP_001256538.1) | -
isopentadecanoyl-CDPdiacylglycerol-serine O-phosphatidyltransferase | CDP-1,2-diisopentadecanoylglycerol (13-methyl-tetradecanoyl, iso-C15) + L-serine -> CMP + H+ + Phosphatidylserine (13-methyl-tetradecanoyl, iso-C15) | cytosol | 2.7.8.8 | GQU_RS0216850 | -
isopentadecanoyl-phosphatidylserine decarboxylase | H+ + Phosphatidylserine (13-methyl-tetradecanoyl, iso-C15) -> CO2 + Phosphatidylethanolamine (13-methyl-tetradecanoyl, iso-C15) | cytosol | 4.1.1.65 | GQU_RS0200305 | -
isohexadecanoyl-glycerol-3-phosphate O-acyltransferase | Glycerol 3-phosphate + H+ + fa6coa,Iso-C16:0 CoA Isohexadecanoyl-CoA -> 1-isohexadecanoyl-sn-glycerol 3-phosphate (14-methyl-pentadecanoyl, iso-C16) + CoA | cytosol | 2.3.1.15 | (WP_001272796.1 or GQU_RS0225100) or (GQU_RS0219670 and GQU_RS0208230) | -
isohexadecanoyl-1-acylglycerol-3-phosphate O-acyltransferase | 1-isohexadecanoyl-sn-glycerol 3-phosphate (14-methyl-pentadecanoyl, iso-C16) + fa6coa,Iso-C16:0 CoA Isohexadecanoyl-CoA -> CoA + H+ + 1,2-diisohexadecanoyl-sn-glycerol 3-phosphate (14-methyl-pentadecanoyl, iso-C16) | cytosol | 2.3.1.51 | GQU_RS0219490 or WP_000965703.1 | -
isohexadecanoyl-phosphatidate cytidylyltransferase | CTP + H+ + 1,2-diisohexadecanoyl-sn-glycerol 3-phosphate (14-methyl-pentadecanoyl, iso-C16) -> CDP-1,2-diisohexadecanoylglycerol (14-methyl-pentadecanoyl, iso-C16) + Diphosphate | cytosol | 2.7.7.41 | WP_000922446.1 or GQU_RS0209880 or GQU_RS0202440 | -
isohexadecanoyl-CDPdiacylglycerolsn-glycerol-3-phosphate 3-phosphatidyltransferase | CDP-1,2-diisohexadecanoylglycerol (14-methyl-pentadecanoyl, iso-C16) + Glycerol 3-phosphate -> CMP + H+ + Phosphatidylglycerophosphate (14-methylpentadecanoyl, iso-C16) | cytosol | 2.7.8.5 | WP_001160187.1 or GQU_RS0209875 or GQU_RS0213285 | -
isohexadecanoyl-Phosphatidylglycerophosphate phosphohydrolase | H2O + Phosphatidylglycerophosphate (14-methylpentadecanoyl, iso-C16) -> Phosphatidylglycerol (14-methylpentadecanoyl, iso-C16) + phosphate | cytosol | 3.1.3.27 | (WP_000154044.1 or GQU_RS0203730) or (WP_001256538.1 or GQU_RS0209380) | -
isohexadecanoyl-CDPdiacylglycerol-serine O-phosphatidyltransferase | CDP-1,2-diisohexadecanoylglycerol (14-methyl-pentadecanoyl, iso-C16) + L-serine -> CMP + H+ + Phosphatidylserine (14-methyl-pentadecanoyl, iso-C16) | cytosol | 2.7.8.8 | GQU_RS0216850 | -
isohexadecanoyl-phosphatidylserine decarboxylase | H+ + Phosphatidylserine (14-methyl-pentadecanoyl, iso-C16) -> CO2 + Phosphatidylethanolamine (14-methyl-pentadecanoyl, iso-C16) | cytosol | 4.1.1.65 | GQU_RS0200305 | -
isoheptadecanoyl-glycerol-3-phosphate O-acyltransferase | Glycerol 3-phosphate + fa11coa, Iso-C17:0 CoA Isoheptadecanoyl-CoA -> 1-isoheptadecanoyl-sn-glycerol 3-phosphate (15-methyl-hexadecanoyl, iso-C17) + CoA | cytosol | 2.3.1.15 | (WP_001272796.1 or GQU_RS0225100) or (GQU_RS0208230 and GQU_RS0219670) | -
isoheptadecanoyl-1-acylglycerol-3-phosphate O-acyltransferase | 1-isoheptadecanoyl-sn-glycerol 3-phosphate (15-methyl-hexadecanoyl, iso-C17) + fa11coa, Iso-C17:0 CoA Isoheptadecanoyl-CoA -> CoA + 1,2-diisoheptadecanoyl-sn-glycerol 3-phosphate (15-methyl-hexadecanoyl, iso-C17) | cytosol | 2.3.1.51 | GQU_RS0219490 or WP_000965703.1 | -
isoheptadecanoyl-phosphatidate cytidylyltransferase | CTP + H+ + 1,2-diisoheptadecanoyl-sn-glycerol 3-phosphate (15-methyl-hexadecanoyl, iso-C17) -> CDP-1,2-diisoheptadecanoylglycerol (15-methyl-hexadecanoyl, iso-C17) + Diphosphate | cytosol | 2.7.7.41 | GQU_RS0202440 or WP_000922446.1 or GQU_RS0209880 | -
isoheptadecanoyl-CDPdiacylglycerolsn-glycerol-3-phosphate 3-phosphatidyltransferase | CDP-1,2-diisoheptadecanoylglycerol (15-methyl-hexadecanoyl, iso-C17) + Glycerol 3-phosphate -> CMP + H+ + Phosphatidylglycerophosphate (15-methyl-hexadecanoyl, iso-C17) | cytosol | 2.7.8.5 | GQU_RS0213285 or WP_001160187.1 or GQU_RS0209875 | -
isoheptadecanoyl-Phosphatidylglycerophosphate phosphohydrolase | H2O + Phosphatidylglycerophosphate (15-methyl-hexadecanoyl, iso-C17) -> Phosphatidylglycerol (15-methyl-hexadecanoyl, iso-C17) + phosphate | cytosol | 3.1.3.27 | (WP_000154044.1 or GQU_RS0203730) or (WP_001256538.1 or GQU_RS0209380) | -
isoheptadecanoyl-CDPdiacylglycerol-serine O-phosphatidyltransferase | CDP-1,2-diisoheptadecanoylglycerol (15-methyl-hexadecanoyl, iso-C17) + L-serine -> CMP + H+ + Phosphatidylserine (15-methyl-hexadecanoyl, iso-C17) | cytosol | 2.7.8.8 | GQU_RS0216850 | -
isoheptadecanoyl-phosphatidylserine decarboxylase | H+ + Phosphatidylserine (15-methyl-hexadecanoyl, iso-C17) -> CO2 + Phosphatidylethanolamine (15-methyl-hexadecanoyl, iso-C17) | cytosol | 4.1.1.65 | GQU_RS0200305 | -
Glycerol-3-Phosphate Dehydrogenase (NAD) | Glycerol 3-phosphate + NAD+ <-> Dihydroxyacetone phosphate + H+ + NADH | cytosol | 1.1.1.94 | GQU_RS0222565 or GQU_RS0222565 | -
Alkaline Phosphatase | Dihydroxyacetone phosphate + H2O -> glycerone + phosphate | cytosol | 3.1.3.1 | WP_001351506.1 or GQU_RS0203560 | -
Acyl-CoA:glycerone-phosphate O-acyltransferase | Acyl coenzyme A + Dihydroxyacetone phosphate <-> 1-acylglycerone 3-phosphate(2-) + CoA + H+ | cytosol | - | WP_001122789.1 or GQU_RS0224925 | -
glycerol-3-phosphate dehydrogenase (NADP) | Glycerol 3-phosphate + NADP+ -> Dihydroxyacetone phosphate + H+ + NADPH | cytosol | 1.1.1.94 | GQU_RS0222565 or GQU_RS0222565 | -
glycerol-3-phosphate dehydrogenase (ubiquinone-8) | Glycerol 3-phosphate + Ubiquinone-8 -> Dihydroxyacetone phosphate + Ubiquinol-8 | cytosol | 1.1.99.5 | WP_000448139.1 | -
glycerol-3-phosphate dehydrogenase (menaquinone-8) | Glycerol 3-phosphate + Menaquinone 8 -> Dihydroxyacetone phosphate + Menaquinol 8 | cytosol | 1.1.99.5 | GQU_RS0221425 or ((GQU_RS0215050 or WP_001209921.1) and (WP_000857257.1 or GQU_RS0215045)) | -
glycerol-3-phosphate dehydrogenase (demethylmenaquinone-8) | 2-Demethylmenaquinone 8 + Glycerol 3-phosphate -> 2-Demethylmenaquinol 8 + Dihydroxyacetone phosphate | cytosol | 1.1.99.5 | GQU_RS0221425 or ((GQU_RS0215045 or WP_000857257.1) and (WP_001209921.1 or GQU_RS0215050)) | -
glycerol 3 phosphate dehydrogenase FAD irreversible | FAD + Glycerol 3-phosphate -> Dihydroxyacetone phosphate + FADH2 | cytosol | - | (GQU_RS0215050 or WP_001209921.1) or GQU_RS0221425 or (GQU_RS0215045 or WP_000857257.1) or WP_000448139.1 | -
Glycerol:NADP+ Oxidoreductase | Glycerol + NADP+ <-> D-Glyceraldehyde + H+ + NADPH | cytosol | 1.1.1.72 | WP_001058807.1 | -
Phosphatidylserine syntase (n-C14:0) | CDP-1,2-ditetradecanoylglycerol + L-serine -> CMP + H+ + phosphatidylserine (ditetradecanoyl, n-C14:0) | cytosol | 2.7.8.8 | GQU_RS0216850 | -
Phosphatidylserine decarboxylase (n-C14:0) | H+ + phosphatidylserine (ditetradecanoyl, n-C14:0) -> CO2 + phosphatidylethanolamine (ditetradecanoyl, n-C14:0) | cytosol | 4.1.1.65 | GQU_RS0200305 | -
N-Acyl-L-amino-acid amidohydrolase | N-Acyl-L-amino acid + H2O <-> R total + H+ + L-2-Amino acid | cytosol | - | WP_001277801.1 | -
6-carboxyhexanoate-CoA ligase | ATP + CoA + Pimelate -> AMP + Pimeloyl-CoA + Diphosphate | cytosol | 6.2.1.14 | - | -
diacylglycerol kinase (n-C12:0) | 1,2-Diacyl-sn-glycerol (didodecanoyl, n-C12:0) + ATP -> ADP + H+ + 1,2-didodecanoyl-sn-glycerol 3-phosphate | cytosol | 2.7.1.107 | GQU_RS0225105 or WP_000002907.1 | -
diacylglycerol kinase (n-C14:0) | 1,2-Diacyl-sn-glycerol (ditetradecanoyl, n-C14:0) + ATP -> ADP + H+ + 1,2-ditetradecanoyl-sn-glycerol 3-phosphate | cytosol | 2.7.1.107 | GQU_RS0225105 or WP_000002907.1 | -
diacylglycerol kinase (n-C14:1) | 1,2-Diacyl-sn-glycerol (ditetradec-7-enoyl, n-C14:1) + ATP -> ADP + H+ + 1,2-ditetradec-7-enoyl-sn-glycerol 3-phosphate | cytosol | 2.7.1.107 | GQU_RS0225105 or WP_000002907.1 | -
diacylglycerol kinase (n-C16:0) | 1,2-Diacyl-sn-glycerol (dihexadecanoyl, n-C16:0) + ATP -> ADP + H+ + 1,2-dihexadecanoyl-sn-glycerol 3-phosphate | cytosol | 2.7.1.107 | GQU_RS0225105 or WP_000002907.1 | -
diacylglycerol kinase (n-C16:1) | 1,2-Diacyl-sn-glycerol (dihexadec-9-enoyl, n-C16:1) + ATP -> ADP + H+ + 1,2-dihexadec-9-enoyl-sn-glycerol 3-phosphate | cytosol | 2.7.1.107 | GQU_RS0225105 or WP_000002907.1 | -
diacylglycerol kinase (n-C18:0) | 1,2-Diacyl-sn-glycerol (dioctadecanoyl, n-C18:0) + ATP -> ADP + H+ + 1,2-dioctadecanoyl-sn-glycerol 3-phosphate | cytosol | 2.7.1.107 | GQU_RS0225105 or WP_000002907.1 | -
diacylglycerol kinase (n-C18:1) | 1,2-Diacyl-sn-glycerol (dioctadec-11-enoyl, n-C18:1) + ATP -> ADP + H+ + 1,2-dioctadec-11-enoyl-sn-glycerol 3-phosphate | cytosol | 2.7.1.107 | WP_000002907.1 or GQU_RS0225105 | -
Ethanolamine-Phosphate Cytidylyltransferase | (2-Aminoethyl)phosphonate + CTP + H+ -> CMP-2-aminoethylphosphonate + Diphosphate | cytosol | 2.7.7.14 | GQU_RS0204755 | -
Glycerophosphodiester Phosphodiesterase (Glycerophosphocholine) | sn-Glycero-3-phosphocholine + H2O -> Choline + Glycerol 3-phosphate + H+ | cytosol | 3.1.4.2, 3.1.4.46 | (WP_000779084.1 or GQU_RS0221540 or WP_000073609.1) or GQU_RS0215035 | -
Choline dehydrogenase (NADP) | Choline + NADP+ <-> betaine aldehyde + H+ + NADPH | cytosol | - | GQU_RS0222445 or GQU_RS0203310 or GQU_RS0200845 or GQU_RS0208880 or WP_000737352.1 or WP_000061766.1 or GQU_RS0224210 or GQU_RS2000000229870 or GQU_RS0210220 or WP_001386983.1 | -
Phosphatidylcholine:Sterol O-Acyltransferase | cholesterol + Phosphatidylcholine -> lysophosphatidylcholine + cholesterol ester | cytosol | 2.3.1.43 | WP_000524972.1 or WP_000118840.1 or GQU_RS0205705 | -
Lysolecithin 2,3-acylmutase | 2-Acyl-Sn-Glycero-3-Phosphocholine <-> lysophosphatidylcholine | cytosol | - | WP_000071141.1 or GQU_RS0220275 | -
anteisoheptadecanoyl-Diacylglycerol kinase | 1,2-Dianteisoheptadecanoyl-sn-glycerol + ATP -> ADP + H+ + 1,2-dianteisoheptadecanoyl-sn-glycerol 3-phosphate (14-methyl-hexadecanoyl, anteiso-C17) | cytosol | 2.7.1.107 | WP_000002907.1 or GQU_RS0225105 | -
anteisopentadecanoyl-Diacylglycerol kinase | 1,2-Dianteisopentadecanoyl-sn-glycerol + ATP -> ADP + H+ + 1,2-dianteisopentadecanoyl-sn-glycerol 3-phosphate (12-methyl-tetradecanoyl, anteiso-C15) | cytosol | 2.7.1.107 | GQU_RS0225105 or WP_000002907.1 | -
isoheptadecanoyl-Diacylglycerol kinase | 1,2-Diisoheptadecanoyl-sn-glycerol + ATP -> ADP + H+ + 1,2-diisoheptadecanoyl-sn-glycerol 3-phosphate (15-methyl-hexadecanoyl, iso-C17) | cytosol | 2.7.1.107 | GQU_RS0225105 or WP_000002907.1 | -
isohexadecanoyl-Diacylglycerol kinase | 1,2-Diisohexadecanoyl-sn-glycerol + ATP -> ADP + H+ + 1,2-diisohexadecanoyl-sn-glycerol 3-phosphate (14-methyl-pentadecanoyl, iso-C16) | cytosol | 2.7.1.107 | GQU_RS0225105 or WP_000002907.1 | -
isopentadecanoyl-Diacylglycerol kinase | 1,2-Diisopentadecanoyl-sn-glycerol + ATP -> ADP + H+ + 1,2-diisopentadecanoyl-sn-glycerol 3-phosphate (13-methyl-tetradecanoyl, iso-C15) | cytosol | 2.7.1.107 | GQU_RS0225105 or WP_000002907.1 | -
isotetradecanoyl-Diacylglycerol kinase | 1,2-Diisotetradecanoyl-sn-glycerol + ATP -> ADP + H+ + 1,2-diisotetradecanoyl-sn-glycerol 3-phosphate (12-methyl-tridecanoyl, iso-C14) | cytosol | 2.7.1.107 | GQU_RS0225105 or WP_000002907.1 | -
Lysophospholipase L1 (2-acylglycerophosphoethanolamine, n-C12:0) | 1-Acyl-sn-glycero-3-phosphoethanolamine (n-C12:0) + H2O -> laurate + sn-Glycero-3-phosphoethanolamine + H+ | cytosol | 3.1.1.5 | GQU_RS0223955 or WP_000487654.1 | -
Glycerophosphodiester phosphodiesterase (Glycerophosphoethanolamine) | sn-Glycero-3-phosphoethanolamine + H2O -> Ethanolamine + Glycerol 3-phosphate + H+ | cytosol | 3.1.4.46 | (GQU_RS0221540 or WP_000779084.1 or WP_000073609.1) or GQU_RS0215035 | -
Lysophospholipase L1 (2-acylglycerophosphoethanolamine, n-C14:0) | 1-Acyl-sn-glycero-3-phosphoethanolamine (n-C14:0) + H2O -> sn-Glycero-3-phosphoethanolamine + H+ + tetradecanoate (n-C14:0) | cytosol | 3.1.1.5 | GQU_RS0223955 or WP_000487654.1 | -
Lysophospholipase L1 (2-acylglycerophosphoethanolamine, n-C14:1) | 1-Acyl-sn-glycero-3-phosphoethanolamine (n-C14:1) + H2O -> sn-Glycero-3-phosphoethanolamine + H+ + tetradecenoate (n-C14:1) | cytosol | 3.1.1.5 | GQU_RS0223955 or WP_000487654.1 | -
Lysophospholipase L1 (2-acylglycerophosphoethanolamine, n-C16:0) | 1-Acyl-sn-glycero-3-phosphoethanolamine (n-C16:0) + H2O -> sn-Glycero-3-phosphoethanolamine + H+ + Hexadecanoate (n-C16:0) | cytosol | 3.1.1.5 | GQU_RS0223955 or WP_000487654.1 | -
Lysophospholipase L1 (2-acylglycerophosphoethanolamine, n-C16:1) | 1-Acyl-sn-glycero-3-phosphoethanolamine (n-C16:1) + H2O -> sn-Glycero-3-phosphoethanolamine + H+ + Hexadecenoate (n-C16:1) | cytosol | 3.1.1.5 | GQU_RS0223955 or WP_000487654.1 | -
Lysophospholipase L1 (2-acylglycerophosphoethanolamine, n-C18:0) | 1-Acyl-sn-glycero-3-phosphoethanolamine (n-C18:0) + H2O -> sn-Glycero-3-phosphoethanolamine + H+ + octadecanoate (n-C18:0) | cytosol | 3.1.1.5 | GQU_RS0223955 or WP_000487654.1 | -
Lysophospholipase L1 (2-acylglycerophosphoethanolamine, n-C18:1) | 1-Acyl-sn-glycero-3-phosphoethanolamine (n-C18:1) + H2O -> sn-Glycero-3-phosphoethanolamine + H+ + octadecenoate (n-C18:1) | cytosol | 3.1.1.5 | WP_000487654.1 or GQU_RS0223955 | -
Lysophospholipase L1 (2-acylglycerophosphoglycerol, n-C12:0) | 1-Acyl-sn-glycero-3-phosphoglycerol (n-C12:0) + H2O -> laurate + Glycerophosphoglycerol + H+ | cytosol | 3.1.1.5 | GQU_RS0223955 or WP_000487654.1 | -
Glycerophosphodiester phosphodiesterase (Glycerophosphoglycerol) | Glycerophosphoglycerol + H2O -> Glycerol 3-phosphate + Glycerol + H+ | cytosol | 3.1.4.46 | (GQU_RS0221540 or WP_000779084.1 or WP_000073609.1) or GQU_RS0215035 | -
Lysophospholipase L1 (2-acylglycerophosphoglycerol, n-C14:0) | 1-Acyl-sn-glycero-3-phosphoglycerol (n-C14:0) + H2O -> Glycerophosphoglycerol + H+ + tetradecanoate (n-C14:0) | cytosol | 3.1.1.5 | GQU_RS0223955 or WP_000487654.1 | -
Lysophospholipase L1 (2-acylglycerophosphoglycerol, n-C14:1) | 1-Acyl-sn-glycero-3-phosphoglycerol (n-C14:1) + H2O -> Glycerophosphoglycerol + H+ + tetradecenoate (n-C14:1) | cytosol | 3.1.1.5 | GQU_RS0223955 or WP_000487654.1 | -
Lysophospholipase L1 (2-acylglycerophosphoglycerol, n-C16:0) | 1-Acyl-sn-glycero-3-phosphoglycerol (n-C16:0) + H2O -> Glycerophosphoglycerol + H+ + Hexadecanoate (n-C16:0) | cytosol | 3.1.1.5 | GQU_RS0223955 or WP_000487654.1 | -
Lysophospholipase L1 (2-acylglycerophosphoglycerol, n-C16:1) | 1-Acyl-sn-glycero-3-phosphoglycerol (n-C16:1) + H2O -> Glycerophosphoglycerol + H+ + Hexadecenoate (n-C16:1) | cytosol | 3.1.1.5 | WP_000487654.1 or GQU_RS0223955 | -
Lysophospholipase L1 (2-acylglycerophosphoglycerol, n-C18:0) | 1-Acyl-sn-glycero-3-phosphoglycerol (n-C18:0) + H2O -> Glycerophosphoglycerol + H+ + octadecanoate (n-C18:0) | cytosol | 3.1.1.5 | WP_000487654.1 or GQU_RS0223955 | -
Lysophospholipase L1 (2-acylglycerophosphoglycerol, n-C18:1) | 1-Acyl-sn-glycero-3-phosphoglycerol (n-C18:1) + H2O -> Glycerophosphoglycerol + H+ + octadecenoate (n-C18:1) | cytosol | 3.1.1.5 | GQU_RS0223955 or WP_000487654.1 | -
Lysophospholipase L2 (2-acylglycerophosphotidate, n-C12:0) | 2-dodecanoyl-sn-glycerol 3-phosphate + H2O -> laurate + Glycerol 3-phosphate + 2 H+ | cytosol | 3.1.1.5 | GQU_RS0223955 or WP_000487654.1 | -
Lysophospholipase L2 (2-acylglycerophosphotidate, n-C14:0) | 2-tetradecanoyl-sn-glycerol 3-phosphate + H2O -> Glycerol 3-phosphate + 2 H+ + tetradecanoate (n-C14:0) | cytosol | 3.1.1.5 | WP_000487654.1 or GQU_RS0223955 | -
Lysophospholipase L2 (2-acylglycerophosphotidate, n-C14:1) | 2-tetradec-7-enoyl-sn-glycerol 3-phosphate + H2O -> Glycerol 3-phosphate + 2 H+ + tetradecenoate (n-C14:1) | cytosol | 3.1.1.5 | WP_000487654.1 or GQU_RS0223955 | -
Lysophospholipase L2 (2-acylglycerophosphotidate, n-C16:0) | 2-hexadecanoyl-sn-glycerol 3-phosphate + H2O -> Glycerol 3-phosphate + 2 H+ + Hexadecanoate (n-C16:0) | cytosol | 3.1.1.5 | GQU_RS0223955 or WP_000487654.1 | -
Lysophospholipase L2 (2-acylglycerophosphotidate, n-C16:1) | 2-hexadec-9-enoyl-sn-glycerol 3-phosphate + H2O -> Glycerol 3-phosphate + 2 H+ + Hexadecenoate (n-C16:1) | cytosol | 3.1.1.5 | WP_000487654.1 or GQU_RS0223955 | -
Lysophospholipase L2 (2-acylglycerophosphotidate, n-C18:0) | 2-octadecanoyl-sn-glycerol 3-phosphate + H2O -> Glycerol 3-phosphate + 2 H+ + octadecanoate (n-C18:0) | cytosol | 3.1.1.5 | GQU_RS0223955 or WP_000487654.1 | -
Lysophospholipase L2 (2-acylglycerophosphotidate, n-C18:1) | 2-octadec-11-enoyl-sn-glycerol 3-phosphate + H2O -> Glycerol 3-phosphate + 2 H+ + octadecenoate (n-C18:1) | cytosol | 3.1.1.5 | GQU_RS0223955 or WP_000487654.1 | -
Lysophospholipase L2 (2-acylglycerophosphoethanolamine, n-C12:0) | 2-Acyl-sn-glycero-3-phosphoethanolamine (n-C12:0) + H2O -> laurate + sn-Glycero-3-phosphoethanolamine + H+ | cytosol | 3.1.1.5 | GQU_RS0223955 or WP_000487654.1 | -
Lysophospholipase L2 (2-acylglycerophosphoethanolamine, n-C14:0) | 2-Acyl-sn-glycero-3-phosphoethanolamine (n-C14:0) + H2O -> sn-Glycero-3-phosphoethanolamine + H+ + tetradecanoate (n-C14:0) | cytosol | 3.1.1.5 | GQU_RS0223955 or WP_000487654.1 | -
Lysophospholipase L2 (2-acylglycerophosphoethanolamine, n-C14:1) | 2-Acyl-sn-glycero-3-phosphoethanolamine (n-C14:1) + H2O -> sn-Glycero-3-phosphoethanolamine + H+ + tetradecenoate (n-C14:1) | cytosol | 3.1.1.5 | WP_000487654.1 or GQU_RS0223955 | -
Lysophospholipase L2 (2-acylglycerophosphoethanolamine, n-C16:0) | 2-Acyl-sn-glycero-3-phosphoethanolamine (n-C16:0) + H2O -> sn-Glycero-3-phosphoethanolamine + H+ + Hexadecanoate (n-C16:0) | cytosol | 3.1.1.5 | GQU_RS0223955 or WP_000487654.1 | -
Lysophospholipase L2 (2-acylglycerophosphoethanolamine, n-C16:1) | 2-Acyl-sn-glycero-3-phosphoethanolamine (n-C16:1) + H2O -> sn-Glycero-3-phosphoethanolamine + H+ + Hexadecenoate (n-C16:1) | cytosol | 3.1.1.5 | WP_000487654.1 or GQU_RS0223955 | -
Lysophospholipase L2 (2-acylglycerophosphoethanolamine, n-C18:0) | 2-Acyl-sn-glycero-3-phosphoethanolamine (n-C18:0) + H2O -> sn-Glycero-3-phosphoethanolamine + H+ + octadecanoate (n-C18:0) | cytosol | 3.1.1.5 | WP_000487654.1 or GQU_RS0223955 | -
Lysophospholipase L2 (2-acylglycerophosphoethanolamine, n-C18:1) | 2-Acyl-sn-glycero-3-phosphoethanolamine (n-C18:1) + H2O -> sn-Glycero-3-phosphoethanolamine + H+ + octadecenoate (n-C18:1) | cytosol | 3.1.1.5 | WP_000487654.1 or GQU_RS0223955 | -
Lysophospholipase L2 (2-acylglycerophosphoglycerol, n-C12:0) | 2-Acyl-sn-glycero-3-phosphoglycerol (n-C12:0) + H2O -> laurate + Glycerophosphoglycerol + H+ | cytosol | 3.1.1.5 | GQU_RS0223955 or WP_000487654.1 | -
Lysophospholipase L2 (2-acylglycerophosphoglycerol, n-C14:0) | 2-Acyl-sn-glycero-3-phosphoglycerol (n-C14:0) + H2O -> Glycerophosphoglycerol + H+ + tetradecanoate (n-C14:0) | cytosol | 3.1.1.5 | GQU_RS0223955 or WP_000487654.1 | -
Lysophospholipase L2 (2-acylglycerophosphoglycerol, n-C14:1) | 2-Acyl-sn-glycero-3-phosphoglycerol (n-C14:1) + H2O -> Glycerophosphoglycerol + H+ + tetradecenoate (n-C14:1) | cytosol | 3.1.1.5 | WP_000487654.1 or GQU_RS0223955 | -
Lysophospholipase L2 (2-acylglycerophosphoglycerol, n-C16:0) | 2-Acyl-sn-glycero-3-phosphoglycerol (n-C16:0) + H2O -> Glycerophosphoglycerol + H+ + Hexadecanoate (n-C16:0) | cytosol | 3.1.1.5 | WP_000487654.1 or GQU_RS0223955 | -
Lysophospholipase L2 (2-acylglycerophosphoglycerol, n-C16:1) | 2-Acyl-sn-glycero-3-phosphoglycerol (n-C16:1) + H2O -> Glycerophosphoglycerol + H+ + Hexadecenoate (n-C16:1) | cytosol | 3.1.1.5 | WP_000487654.1 or GQU_RS0223955 | -
Lysophospholipase L2 (2-acylglycerophosphoglycerol, n-C18:0) | 2-Acyl-sn-glycero-3-phosphoglycerol (n-C18:0) + H2O -> Glycerophosphoglycerol + H+ + octadecanoate (n-C18:0) | cytosol | 3.1.1.5 | GQU_RS0223955 or WP_000487654.1 | -
Lysophospholipase L2 (2-acylglycerophosphoglycerol, n-C18:1) | 2-Acyl-sn-glycero-3-phosphoglycerol (n-C18:1) + H2O -> Glycerophosphoglycerol + H+ + octadecenoate (n-C18:1) | cytosol | 3.1.1.5 | GQU_RS0223955 or WP_000487654.1 | -
Serine-phosphoethanolamine ethanolaminephosphohydrolase | H2O + Serine phosphoethanolamine <-> O-phosphonatoethanaminium(1-) + H+ + L-serine | cytosol | - | GQU_RS0219545 | -
Phosphoethanolamine Cytidyltransferase | CTP + O-phosphonatoethanaminium(1-) + H+ -> CDP-ethanolamine(1-) + Diphosphate | cytosol | 2.7.7.14 | GQU_RS0204755 | -
Alkyl Acylglycerol Phosphoethanolamine Transferase | 1-alkyl 2-acylglycerol + CDP-ethanolamine(1-) + H+ -> 1-alkyl 2-acylglycerol 3-phosphoethanolamine + CMP + H2O | cytosol | - | WP_000964131.1 or GQU_RS0202020 | -
S-Adenosyl-L-Methionine:Ethanolamine-Phosphate N-Methyltransferase | S-Adenosyl-L-methionine + O-phosphonatoethanaminium(1-) <-> N-methylethanolaminium phosphate(1-) + S-Adenosyl-L-homocysteine + H+ | cytosol | 2.1.1.103 | WP_000139040.1 | -
CTP:N-methylethanolamine-phosphate cytidylyltransferase | N-methylethanolaminium phosphate(1-) + CTP + H+ <-> CDP-N-methylethanolamine + Diphosphate | cytosol | - | WP_000246138.1 or GQU_RS0217560 | -